One subsystem of AGORA2 Streptococcus agalactiae CCUG 45061, a genome-scale metabolic model of Streptococcus agalactiae CCUG 45061, version 2.01: 19 reactions and 11 genes.

- H2O + Sucrose 6-phosphate → D-Fructose + D-Glucose 6-phosphate in the cytosol. beta-fructofuranosidase (EC 3.2.1.26), no gene assigned.
- ADP alpha-D-glucoside(2-) → ADP + Glycogen + H+ in the cytosol. glycogen synthase (ADPGlc) (EC 2.4.1.21), encoded by SAG0075_RS114360.
- Glycogen + phosphate → D-Glucose 1-phosphate in the cytosol. glycogen phosphorylase, encoded by SAG0075_RS116970 or glgP [WP_000197731.1].
- 3-Phospho-D-glyceroyl phosphate + D-Glucose 1-phosphate → 3-Phospho-D-glycerate + Alpha-D-Glucose 1,6-bisphosphate in the cytosol. 3 phospho D glyceroyl phosphate alpha D glucose 1 phosphate 6 phosphotransferase, encoded by SAG0075_RS114635.
- 2 D-Glucose 1-phosphate + H+ → Alpha-D-Glucose 1,6-bisphosphate + D-glucose in the cytosol. D Glucose 1 phosphate D glucose 1 phosphate 6 phosphotransferase irreversible, encoded by WP_001062640.1.
- 2 Sucrose ⇌ 1F-beta-D-Fructosylsucrose + D-glucose in the cytosol. Sucrose:sucrose 1F-beta-D-fructosyltransferase, encoded by QOR44_RS01680 [WP_000276183.1] or SAG0075_RS117245.
- maltopentaose + phosphate ⇌ D-Glucose 1-phosphate + Maltotetraose in the cytosol. Maltodextrin phosphorylase (maltopentaose) (EC 2.4.1.1), encoded by SAG0075_RS116970 or glgP [WP_000197731.1].
- Maltohexaose + phosphate ⇌ D-Glucose 1-phosphate + maltopentaose in the cytosol. Maltodextrin phosphorylase (maltohexaose) (EC 2.4.1.1), encoded by glgP [WP_000197731.1] or SAG0075_RS116970.
- maltoheptaose + phosphate ⇌ D-Glucose 1-phosphate + Maltohexaose in the cytosol. Maltodextrin phosphorylase (maltoheptaose) (EC 2.4.1.1), encoded by SAG0075_RS116970 or glgP [WP_000197731.1].
- Maltose + Maltohexaose → D-glucose + maltoheptaose in the cytosol. Amylomaltase (maltohexaose) (EC 2.4.1.25), encoded by SAG0075_RS116975.
- Maltose + maltopentaose → D-glucose + Maltohexaose in the cytosol. Amylomaltase (maltopentaose) (EC 2.4.1.25), encoded by SAG0075_RS116975.
- Maltose + Maltotetraose → D-glucose + maltopentaose in the cytosol. Amylomaltase (maltotetraose) (EC 2.4.1.25), encoded by SAG0075_RS116975.
- H2O + Maltose 6-phosphate → D-Glucose 6-phosphate + D-glucose in the cytosol. maltose-6-phosphate hydrolase (EC 3.2.1.122), no gene assigned.
- H2O + maltotriose → D-glucose + Maltose in the cytosol. Maltodextrin Glucosidase (Maltotriose) (EC 3.2.1.20), no gene assigned.
- Maltose + maltotriose → D-glucose + Maltotetraose in the cytosol. Amylomaltase (maltotriose) (EC 2.4.1.25), encoded by SAG0075_RS116975.
- Acetyl-CoA + Maltose ⇌ Acetyl-maltose + CoA in the cytosol. maltose O-acetyltransferase (EC 2.3.1.79), encoded by SAG0075_RS117450.
- 399 H2O + pullulan (n=1200 repeat units, alpha-1,4 and alph-1,6 bounds) → 400 maltotriose in the extracellular space. pullulane hydrolysis by alpha-1,6 pullulanase and alpha-amylase (EC 3.2.1.41), no gene assigned.
- H2O + alpha,alpha-Trehalose 6-phosphate → D-Glucose 6-phosphate + D-glucose in the cytosol. trehalose-6-phosphate hydrolase (EC 3.2.1.93), no gene assigned.
- H2O + Trehalose → 2 D-glucose in the cytosol. Alpha, Alpha-Trehalase (EC 3.2.1.28), encoded by WP_000966715.1 or SAG0075_RS113600.

Genes: SAG0075_RS116975, SAG0075_RS114635, WP_001062640.1, SAG0075_RS116970, glgP, SAG0075_RS114360, SAG0075_RS117450, QOR44_RS01680, SAG0075_RS117245, WP_000966715.1, SAG0075_RS113600

Subsystem: Starch and sucrose metabolism